Fatty acid elongation in Geobacter metallireducens GS-15
Subsystem of KBase model GCF_000012925.1, a genome-scale metabolic model of Geobacter metallireducens GS-15. It holds 17 reactions and 22 genes.
The model file names no subsystems; reactions are grouped by the subsystem or pathway that their identifiers have in BiGG, VMH, KEGG or MetaCyc, so a group may be only a fragment of its pathway.

1. (S)-3-Hydroxyhexadecanoyl-CoA:NAD+ oxidoreductase (rxn03239_c0), EC 1.1.1.211, 1.1.1.35
   NAD + (S)-3-Hydroxyhexadecanoyl-CoA <-> NADH + H+ + 3-Oxopalmitoyl-CoA  (cytosol)
   Genes: GMET_RS11435 and GMET_RS11060 and GMET_RS11055 and GMET_RS11095

2. myristoyl-CoA:acetylCoA C-myristoyltransferase (rxn02804_c0), EC 2.3.1.155, 2.3.1.16
   Acetyl-CoA + Myristoyl-CoA <-> CoA + 3-Oxopalmitoyl-CoA  (cytosol)
   Genes: GMET_RS11145 and GMET_RS10385 and GMET_RS08650 and GMET_RS11065 and GMET_RS10465 and GMET_RS11430

3. Hexanoyl-CoA:acetyl-CoA C-acyltransferase (rxn03248_c0), EC 2.3.1.16
   Acetyl-CoA + Hexanoyl-CoA <-> CoA + 3-Oxooctanoyl-CoA  (cytosol)
   Genes: GMET_RS11145 and GMET_RS10385 and GMET_RS08650 and GMET_RS11065 and GMET_RS10465 and GMET_RS11430

4. (S)-Hydroxyoctanoyl-CoA:NAD+ oxidoreductase (rxn03246_c0), EC 1.1.1.211, 1.1.1.35
   NAD + (S)-Hydroxyoctanoyl-CoA <-> NADH + H+ + 3-Oxooctanoyl-CoA  (cytosol)
   Genes: GMET_RS11435 and GMET_RS11060 and GMET_RS11055 and GMET_RS11095

5. (S)-Hydroxydecanoyl-CoA hydro-lyase (rxn03245_c0), EC 4.2.1.17, 4.2.1.74
   (S)-Hydroxydecanoyl-CoA <-> H2O + (2E)-Decenoyl-CoA  (cytosol)
   Genes: GMET_RS11200 and GMET_RS16565 and GMET_RS07675 and GMET_RS11115 and GMET_RS11140 and GMET_RS10530 and GMET_RS10380 and GMET_RS11100 and GMET_RS16460 and GMET_RS07905

6. (S)-3-Hydroxydodecanoyl-CoA hydro-lyase (rxn02911_c0), EC 4.2.1.17, 4.2.1.74
   (S)-3-Hydroxydodecanoyl-CoA <-> H2O + (2E)-Dodecenoyl-CoA  (cytosol)
   Genes: GMET_RS11200 and GMET_RS16565 and GMET_RS07675 and GMET_RS11115 and GMET_RS11140 and GMET_RS10530 and GMET_RS10380 and GMET_RS11100 and GMET_RS16460 and GMET_RS07905

7. (S)-3-Hydroxytetradecanoyl-CoA:NAD+ oxidoreductase (rxn06777_c0), EC 1.1.1.211, 1.1.1.35
   NAD + (S)-3-Hydroxytetradecanoyl-CoA <-> NADH + H+ + 3-Oxotetradecanoyl-CoA  (cytosol)
   Genes: GMET_RS11435 and GMET_RS11060 and GMET_RS11055 and GMET_RS11095

8. Lauroyl-CoA:acetyl-CoA C-acyltransferase (rxn06510_c0), EC 2.3.1.16
   Acetyl-CoA + Lauroyl-CoA <-> CoA + 3-Oxotetradecanoyl-CoA  (cytosol)
   Genes: GMET_RS11145 and GMET_RS10385 and GMET_RS08650 and GMET_RS11065 and GMET_RS10465 and GMET_RS11430

9. (S)-3-Hydroxyhexadecanoyl-CoA hydro-lyase (rxn03240_c0), EC 4.2.1.17, 4.2.1.74
   (S)-3-Hydroxyhexadecanoyl-CoA <-> H2O + (2E)-Hexadecenoyl-CoA  (cytosol)
   Genes: GMET_RS11200 and GMET_RS16565 and GMET_RS07675 and GMET_RS11140 and GMET_RS11115 and GMET_RS10530 and GMET_RS10380 and GMET_RS11100 and GMET_RS16460 and GMET_RS07905

10. (S)-Hydroxydecanoyl-CoA:NAD+ oxidoreductase (rxn03244_c0), EC 1.1.1.211, 1.1.1.35
   NAD + (S)-Hydroxydecanoyl-CoA <-> NADH + H+ + 3-Oxodecanoyl-CoA  (cytosol)
   Genes: GMET_RS11435 and GMET_RS11060 and GMET_RS11055 and GMET_RS11095

11. Octanoyl-CoA:acetyl-CoA C-acyltransferase (rxn02680_c0), EC 2.3.1.16
   Acetyl-CoA + Octanoyl-CoA <-> CoA + 3-Oxodecanoyl-CoA  (cytosol)
   Genes: GMET_RS11145 and GMET_RS10385 and GMET_RS08650 and GMET_RS11065 and GMET_RS10465 and GMET_RS11430

12. (S)-Hydroxyoctanoyl-CoA hydro-lyase (rxn03247_c0), EC 4.2.1.17, 4.2.1.74
   (S)-Hydroxyoctanoyl-CoA <-> H2O + (2E)-Octenoyl-CoA  (cytosol)
   Genes: GMET_RS11200 and GMET_RS16565 and GMET_RS07675 and GMET_RS11115 and GMET_RS11140 and GMET_RS10530 and GMET_RS10380 and GMET_RS11100 and GMET_RS16460 and GMET_RS07905

13. Decanoyl-CoA:acetyl-CoA C-acyltransferase (rxn03243_c0), EC 2.3.1.16
   Acetyl-CoA + Decanoyl-CoA <-> CoA + 3-Oxododecanoyl-CoA  (cytosol)
   Genes: GMET_RS11145 and GMET_RS10385 and GMET_RS08650 and GMET_RS11065 and GMET_RS10465 and GMET_RS11430

14. (S)-3-Hydroxydodecanoyl-CoA:NAD+ oxidoreductase (rxn03242_c0), EC 1.1.1.211, 1.1.1.35
   NAD + (S)-3-Hydroxydodecanoyl-CoA <-> NADH + H+ + 3-Oxododecanoyl-CoA  (cytosol)
   Genes: GMET_RS11435 and GMET_RS11060 and GMET_RS11055 and GMET_RS11095

15. (S)-Hydroxyhexanoyl-CoA:NAD+ oxidoreductase (rxn03249_c0), EC 1.1.1.211, 1.1.1.35
   NAD + (S)-Hydroxyhexanoyl-CoA <-> NADH + H+ + 3-Oxohexanoyl-CoA  (cytosol)
   Genes: GMET_RS11435 and GMET_RS11060 and GMET_RS11055 and GMET_RS11095

16. butanoyl-CoA:acetyl-CoA C-butanoyltransferase (rxn00874_c0), EC 2.3.1.16, 2.3.1.9
   Acetyl-CoA + Butyryl-CoA <-> CoA + 3-Oxohexanoyl-CoA  (cytosol)
   Genes: (GMET_RS11145 and GMET_RS10385 and GMET_RS08650 and GMET_RS11065 and GMET_RS10465 and GMET_RS11430) or (GMET_RS11145 and GMET_RS10385 and GMET_RS08650 and GMET_RS16550 and GMET_RS11065 and GMET_RS00725 and GMET_RS10465 and GMET_RS11430)

17. (S)-3-Hydroxytetradecanoyl-CoA hydro-lyase (rxn03241_c0), EC 4.2.1.17, 4.2.1.74
   (S)-3-Hydroxytetradecanoyl-CoA <-> H2O + (2E)-Tetradecenoyl-CoA  (cytosol)
   Genes: GMET_RS11200 and GMET_RS16565 and GMET_RS07675 and GMET_RS11140 and GMET_RS11115 and GMET_RS10530 and GMET_RS10380 and GMET_RS11100 and GMET_RS16460 and GMET_RS07905